Neisseria gonorrhoeae FA 1090 SEED model (ModelSEED/ProjectNotebooks): Pyruvate metabolism II: acetyl-CoA, acetogenesis from pyruvate
Organism: Neisseria gonorrhoeae FA 1090
3 reactions and 4 genes.

reaction | equation | compartment | EC | gene rule | PMID
rxn01871: acetyl-CoA:enzyme N6-(dihydrolipoyl)lysine S-acetyltransferase | Acetyl-CoA + Dihydrolipoamide <=> CoA + S-Acetyldihydrolipoamide | cytosol | 2.3.1.12 | peg.288 | -
rxn02342: 2-(alpha-Hydroxyethyl)thiamine diphosphate:lipoamide | Lipoamide + 2-Hydroxyethyl-ThPP <=> TPP + S-Acetyldihydrolipoamide | cytosol | 1.2.4.1 | peg.289 | -
rxn00011: pyruvate:thiamin diphosphate acetaldehydetransferase | Pyruvate + TPP + H+ => CO2 + 2-Hydroxyethyl-ThPP | cytosol | 1.2.4.1 | (peg.1297 and peg.1298) or (peg.289) | -

Genes: peg.1297, peg.1298, peg.289, peg.288